Aromatic Compounds Degradation, B Ketoadipate pathway in Pseudomonas alcaligenes NEB 585
Subsystem of EMBL GEMs Pseudomonas alcaligenes NEB 585, a genome-scale metabolic model of Pseudomonas alcaligenes NEB 585. It holds 5 reactions and 2 genes.
The model file names no subsystems; reactions are grouped by the subsystem or pathway that their identifiers have in BiGG, VMH, KEGG or MetaCyc, so a group may be only a fragment of its pathway.

1. Protocatechuate 3 4 dioxygenase (PCADYOX), EC 1.13.11.3
   O2 + 3,4-Dihydroxybenzoate -> 2 H+ + Cis,cis-Butadiene-1,2,4-tricarboxylate  (cytosol)

2. MUCCY kt (MUCCY_kt), EC 5.5.1.2
   H+ + Cis,cis-Butadiene-1,2,4-tricarboxylate -> 4-Carboxymuconolactone  (cytosol)

3. 4CMLCL kt (4CMLCL_kt), EC 4.1.1.44
   H+ + 4-Carboxymuconolactone -> CO2 + 5-Oxo-4,5-dihydrofuran-2-acetate  (cytosol)
   Genes: WP_061903385.1

4. 3-oxoadipate enol-lactone hydrolase (OXOAEL), EC 3.1.1.24
   H2O + 5-Oxo-4,5-dihydrofuran-2-acetate -> H+ + 3-Oxoadipate  (cytosol)
   Genes: WP_061902791.1

5. 3-oxoadipate CoA-transferase (3OADPCOAT), EC 2.8.3.6
   Succinyl-CoA + 3-Oxoadipate -> 3-Oxoadipyl-CoA + Succinate  (cytosol)